Methionine and cysteine metabolism in Bacillus cereus biovar anthracis str CI
Subsystem of AGORA2 Bacillus cereus biovar anthracis str CI, a genome-scale metabolic model of Bacillus cereus biovar anthracis str CI, version 2.01. It holds 33 reactions and 71 genes.

1. 2-Hydroxy-3-keto-5-methylthiopentenyl-1-phosphate isomerase, EC 5.3.2.5
   2-Hydroxy-3-keto-5-methylthiopentenyl-1-phosphate -> 2,3-diketo-5-methylthio-1-phosphopentane  (cytosol)
   Genes: BACI_RS19885 or WP_000014188.1
   MetaNetX MNXR20759

2. Acireductone Synthase (Homo Sapiens)
   2,3-diketo-5-methylthio-1-phosphopentane + Water -> 1,2-Dihydroxy-5-(Methylthio)Pent-1-En-3-One + proton + hydrogenphosphate  (cytosol)
   Genes: BACI_RS19890 or WP_000027475.1
   MetaNetX MNXR71471

3. Acireductone Dixoygenase 1 (Homo Sapiens)
   1,2-Dihydroxy-5-(Methylthio)Pent-1-En-3-One + O2 -> 2-keto-4-methylthiobutyrate + Formate + proton  (cytosol)
   Genes: BACI_RS19900
   MetaNetX MNXR81721

4. 2-keto-4-methylthiobutyrate transamination, EC 2.6.1.5, 2.6.1.57
   2-keto-4-methylthiobutyrate + L-glutamate -> 2-Oxoglutarate + L-methionine  (cytosol)
   Genes: BACI_RS19880
   KEGG R07396; MetaNetX MNXR95923

5. Methionine Adenosyltransferase, EC 2.5.1.6
   ATP + Water + L-methionine -> S-Adenosyl-L-methionine + hydrogenphosphate + Diphosphate  (cytosol)
   Genes: BACI_RS23675
   Rhea 21083; KEGG R00177; MetaNetX MNXR101407

6. Methyltransferase, EC 2.1.1.-
   5 Methyltetrahydropteroyltri L glutamate + S-Adenosyl-L-homocysteine + proton <-> S-Adenosyl-L-methionine + Tetrahydropteroyltri L glutamate  (cytosol)
   Genes: BACI_RS19690
   MetaNetX MNXR29256

7. S-Adenosyl-L-methionine DNA cytosine-5--methyltransferase
   S-Adenosyl-L-methionine + DNA cytosine -> S-Adenosyl-L-homocysteine + DNA 5-methylcytosine + proton  (cytosol)
   Genes: BACI_RS11845 or BACI_RS21685
   MetaNetX MNXR59724

8. Adenosylhomocysteinase, EC 3.3.1.1
   S-Adenosyl-L-homocysteine + Water <-> Adenosine + L-homocysteine  (cytosol)
   Genes: BACI_RS14540 or WP_000709768.1 or WP_001007273.1 or WP_000798719.1 or WP_000434136.1 or WP_000844894.1 or BACI_RS01840 or WP_001064621.1 or BACI_RS08215 or BACI_RS14545 or BACI_RS21015
   MetaNetX MNXR578

9. O-Acetyl-L-homoserine acetate-lyase, EC 2.5.1.49
   O-Acetyl-L-homoserine + Reduced thioredoxin + thiosulfate(2-) <-> Acetate + proton + L-homocysteine + Sulfite + Oxidized thioredoxin  (cytosol)
   Genes: BACI_RS26845
   MetaNetX MNXR93985

10. cysteine synthase (Thiosulfate), EC 2.5.1.47
   O-Acetyl-L-serine + Reduced thioredoxin + thiosulfate(2-) <-> Acetate + L-cysteine + proton + Sulfite + Oxidized thioredoxin  (cytosol)
   Genes: WP_001103859.1 or BACI_RS09115 or BACI_RS00470
   MetaNetX MNXR82091

11. Cysteine Desulfhydrase, EC 4.4.1.1
   L-cysteine + Water -> Hydrogen sulfide + Ammonium + Pyruvate  (cytosol)
   Genes: BACI_RS21670 or (BACI_RS24425 or WP_000122272.1 or WP_001175837.1 or BACI_RS21010 or WP_001201906.1)
   MetaNetX MNXR82085

12. cysteine synthase, EC 2.5.1.47
   O-Acetyl-L-serine + Hydrogen sulfide -> Acetate + L-cysteine + proton  (cytosol)
   Genes: 637380.6.2092_5.peg or 637380.6.387_5.peg or 637380.6.4749_8.peg
   MetaNetX MNXR30965

13. O-Acetyl-L-homoserine succinate-lyase (adding cysteine), EC 2.5.1.48
   O-Acetyl-L-homoserine + L-cysteine -> Acetate + L-cystathionine + proton  (cytosol)
   Genes: 637380.6.4605.peg or 637380.6.4606.peg
   MetaNetX MNXR79604

14. Cystathionine G-Lyase, EC 4.4.1.1
   L-cystathionine + Water -> 2-Oxobutanoate + L-cysteine + Ammonium  (cytosol)
   Genes: BACI_RS21670
   Rhea 14008; KEGG R01001; MetaNetX MNXR97012

15. O-succinylhomoserine lyase (H2S), irreversible, EC 4.2.99.9
   Hydrogen sulfide + O-Succinyl-L-homoserine -> proton + L-homocysteine + Succinate  (cytosol)
   Genes: BACI_RS26845
   MetaNetX MNXR32404

16. Cystathionine Beta-Synthase, EC 4.2.1.22
   L-homocysteine + L-serine -> L-cystathionine + Water  (cytosol)
   Genes: 637380.6.2092_5.peg or 637380.6.387_5.peg or 637380.6.4749_8.peg
   Rhea 10115; KEGG R01290; MetaNetX MNXR97019

17. Methionine Synthase, EC 2.1.1.13
   5-Methyltetrahydrofolate + L-homocysteine -> proton + L-methionine + 5,6,7,8-Tetrahydrofolate  (cytosol)
   Genes: 637380.6.4602.peg or 637380.6.4603.peg
   Rhea 11175; KEGG R00946; MetaNetX MNXR101481

18. methionine g lyase, EC 4.4.1.11
   Water + L-methionine -> 2-Oxobutanoate + Methanethiol + Ammonium  (cytosol)
   Genes: WP_001046624.1
   MetaNetX MNXR83302

19. L-methionine methanethiol-lyase
   L-methionine <-> 2-Aminobut-2-enoate + Methanethiol  (cytosol)
   Genes: WP_001046624.1

20. L-methionine-S-oxide reductase, reversible, EC 1.8.4.13, 1.8.4.14
   L-Methionine Sulfoxide + Reduced thioredoxin <-> Water + L-methionine + Oxidized thioredoxin  (cytosol)
   Genes: BACI_RS09165 or BACI_RS26985
   MetaNetX MNXR83306

21. 5 methyltetrahydropteroyltriglutamate homocysteine S methyltransferase, EC 2.1.1.14
   5 Methyltetrahydropteroyltri L glutamate + L-homocysteine -> L-methionine + Tetrahydropteroyltri L glutamate  (cytosol)
   Genes: 637380.6.4337_18.peg
   MetaNetX MNXR7613

22. 3-sulfolactate bisulfite-lyase
   3-Sulfolactate <-> proton + Pyruvate + Sulfite  (cytosol)
   Genes: BACI_RS15660 or BACI_RS04255 or WP_013246211.1 or BACI_RS25870

23. 3-Mercaptopyruvate:Cyanide Sulfurtransferase, EC 2.8.1.2
   3-mercaptopyruvate + Sulfite -> Pyruvate + thiosulfate(2-)  (cytosol)
   Genes: BACI_RS20300
   Rhea 21743; KEGG R03105

24. S-adenosylhomocysteine nucleosidase reversible, EC 3.2.2.9
   S-Adenosyl-L-homocysteine + Water <-> Adenine + S-Ribosyl-L-homocysteine  (cytosol)
   Genes: (BACI_RS12675 or BACI_RS14085 or BACI_RS21680 or BACI_RS14090) and (WP_000218306.1 or BACI_RS14090 or BACI_RS14085 or BACI_RS12675 or WP_000859255.1 or BACI_RS21680)
   MetaNetX MNXR579

25. S-ribosylhomocysteine cleavage enzyme, EC 4.4.1.21
   S-Ribosyl-L-homocysteine -> 4,5-dihydroxy-2,3-pentanedione + L-homocysteine  (cytosol)
   Genes: WP_001141369.1 or BACI_RS23805
   MetaNetX MNXR4623

26. S-adenosyl-L-methionine:(S)-corytuberine N-methyltransferase
   S-Adenosyl-L-methionine + (S)-Corytuberine <-> S-Adenosyl-L-homocysteine + Magnoflorine  (cytosol)
   Genes: WP_000444380.1 or BACI_RS06285

27. S-adenosyl-L-methionine:S-adenosyl-L-methionine 3-amino-3-carboxypropyltransferase
   3 S-Adenosyl-L-methionine <-> 3 5-Methylthioadenosine + 4 proton + Nicotianamine  (cytosol)
   Genes: BACI_RS00470 or BACI_RS09115 or WP_001103859.1

28. homoserine O-trans-acetylase, EC 2.3.1.31
   Acetyl-CoA + L-homoserine <-> O-Acetyl-L-homoserine + Coenzyme A  (cytosol)
   Genes: 637380.6.5126.peg or 637380.6.5805.peg
   MetaNetX MNXR3046

29. 3-Mercaptolactate:NAD+ Oxidoreductase, EC 1.1.1.27
   3-Mercaptolactate + Nicotinamide adenine dinucleotide <-> proton + 3-mercaptopyruvate + Nicotinamide adenine dinucleotide - reduced  (cytosol)
   Genes: WP_000715326.1 or WP_000715342.1 or WP_000820656.1 or BACI_RS09515 or BACI_RS24235 or BACI_RS24910
   MetaNetX MNXR69411

30. 3-Mercaptopyruvate Sulfurtransferase, EC 2.8.1.2
   hydrogen cyanide + 3-mercaptopyruvate -> proton + Pyruvate + thiocyanate  (cytosol)
   Genes: BACI_RS20300
   KEGG R03106; MetaNetX MNXR101422

31. RE3009C
   Phosphoadenosine phosphosulfate + Reduced thioredoxin -> 2 proton + adenosine 3,5-bismonophosphate(4-) + Sulfite + Oxidized thioredoxin  (cytosol)
   Genes: BACI_RS07350 and BACI_RS07350
   MetaNetX MNXR83571

32. Serine acetyltransferase (EC 2.3.1.30)
   Acetyl-CoA + L-serine -> O-Acetyl-L-serine + Coenzyme A  (cytosol)
   Genes: 637380.6.3322_4.peg or 637380.6.409_1.peg or 637380.6.4312_3.peg
   MetaNetX MNXR4808

33. L-Serine Ammonia-Lyase Ec:4.3.1.17
   L-serine -> Ammonium + Pyruvate  (cytosol)
   Genes: BACI_RS20415 and BACI_RS20410
   MetaNetX MNXR84190

Genes: BACI_RS19690, BACI_RS14540, WP_000709768.1, WP_001007273.1, WP_000798719.1, WP_000434136.1, WP_000844894.1, BACI_RS01840, WP_001064621.1, BACI_RS08215, BACI_RS14545, BACI_RS21015, BACI_RS12675, BACI_RS14085, BACI_RS21680, BACI_RS14090, WP_000218306.1, WP_000859255.1, BACI_RS26845, BACI_RS11845, BACI_RS21685, WP_000444380.1, BACI_RS06285, BACI_RS00470, BACI_RS09115, WP_001103859.1, BACI_RS21670, BACI_RS24425, WP_000122272.1, WP_001175837.1, BACI_RS21010, WP_001201906.1, 637380.6.2092_5.peg, 637380.6.387_5.peg, 637380.6.4749_8.peg, BACI_RS19900, BACI_RS19890, WP_000027475.1, BACI_RS19885, WP_000014188.1, BACI_RS20300, 637380.6.5126.peg, 637380.6.5805.peg, WP_000715326.1, WP_000715342.1, WP_000820656.1, BACI_RS09515, BACI_RS24235, BACI_RS24910, BACI_RS23675, 637380.6.4605.peg, 637380.6.4606.peg, WP_001046624.1, 637380.6.4602.peg, 637380.6.4603.peg, BACI_RS09165, BACI_RS26985, 637380.6.4337_18.peg, BACI_RS07350, WP_001141369.1, BACI_RS23805, 637380.6.3322_4.peg, 637380.6.409_1.peg, 637380.6.4312_3.peg, BACI_RS15660, BACI_RS04255, WP_013246211.1, BACI_RS25870, BACI_RS19880, BACI_RS20415, BACI_RS20410